Pathway: Terpenoid backbone biosynthesis - Sinorhizobium meliloti RMO17
KEGG pathway smer00900
Organism: Sinorhizobium meliloti RMO17 (Prokaryotes > Bacteria > Alphaproteobacteria > Sinorhizobium)
The steps and any description are KEGG's general ones. This genome's genes are matched to them by orthology.
Class: Metabolism > Metabolism of terpenoids and polyketides

[C5 isoprenoid biosynthesis, non-mevalonate pathway (module M00096, partly present)]
1. D-Glyceraldehyde 3-phosphate + Pyruvate <=> 1-Deoxy-D-xylulose 5-phosphate. Pyruvate + D-Glyceraldehyde 3-phosphate <=> 1-Deoxy-D-xylulose 5-phosphate + CO2 (R05636, EC 2.2.1.7). Catalysed by 1-deoxy-D-xylulose-5-phosphate synthase: DU99_04540.
2. 1-Deoxy-D-xylulose 5-phosphate => 2-C-Methyl-D-erythritol 4-phosphate. 2-C-Methyl-D-erythritol 4-phosphate + NADP+ <=> 1-Deoxy-D-xylulose 5-phosphate + NADPH + H+ (R05688, EC 1.1.1.267). Catalysed by 1-deoxy-D-xylulose-5-phosphate reductoisomerase: DU99_16485.
3. 2-C-Methyl-D-erythritol 4-phosphate => 4-(Cytidine 5'-diphospho)-2-C-methyl-D-erythritol. 2-C-Methyl-D-erythritol 4-phosphate + CTP <=> 4-(Cytidine 5'-diphospho)-2-C-methyl-D-erythritol + Diphosphate (R05633, EC 2.7.7.60). Catalysed by 2-C-methyl-D-erythritol 4-phosphate cytidylyltransferase / 2-C-methyl-D-erythritol 2,4-cyclodiphosphate synthase: ispDF (DU99_07630).
4. 4-(Cytidine 5'-diphospho)-2-C-methyl-D-erythritol => 2-Phospho-4-(cytidine 5'-diphospho)-2-C-methyl-D-erythritol. 4-(Cytidine 5'-diphospho)-2-C-methyl-D-erythritol + ATP <=> 2-Phospho-4-(cytidine 5'-diphospho)-2-C-methyl-D-erythritol + ADP (R05634, EC 2.7.1.148). Catalysed by 4-diphosphocytidyl-2-C-methyl-D-erythritol kinase: DU99_04355.
5. 2-Phospho-4-(cytidine 5'-diphospho)-2-C-methyl-D-erythritol => 2-C-Methyl-D-erythritol 2,4-cyclodiphosphate. 2-Phospho-4-(cytidine 5'-diphospho)-2-C-methyl-D-erythritol <=> 2-C-Methyl-D-erythritol 2,4-cyclodiphosphate + CMP (R05637, EC 4.6.1.12). Catalysed by 2-C-methyl-D-erythritol 4-phosphate cytidylyltransferase / 2-C-methyl-D-erythritol 2,4-cyclodiphosphate synthase: ispDF.
6. 2-C-Methyl-D-erythritol 2,4-cyclodiphosphate => 1-Hydroxy-2-methyl-2-butenyl 4-diphosphate. 2-C-Methyl-D-erythritol 2,4-cyclodiphosphate + 2 Reduced ferredoxin <=> 1-Hydroxy-2-methyl-2-butenyl 4-diphosphate + H2O + 2 Oxidized ferredoxin (R08689, EC 1.17.7.1). Catalysed by (E)-4-hydroxy-3-methylbut-2-enyl-diphosphate synthase: ispG (DU99_17645). Alternatively: 1-Hydroxy-2-methyl-2-butenyl 4-diphosphate + H2O + Oxidized flavodoxin <=> 2-C-Methyl-D-erythritol 2,4-cyclodiphosphate + Reduced flavodoxin (R10859, EC 1.17.7.3). Catalysed by (E)-4-hydroxy-3-methylbut-2-enyl-diphosphate synthase: ispG.
7. 1-Hydroxy-2-methyl-2-butenyl 4-diphosphate => Isopentenyl diphosphate. 1-Hydroxy-2-methyl-2-butenyl 4-diphosphate + 2 Reduced ferredoxin + 2 H+ <=> Isopentenyl diphosphate + 2 Oxidized ferredoxin + H2O (R05884, EC 1.17.7.4). Catalysed by 4-hydroxy-3-methylbut-2-en-1-yl diphosphate reductase: DU99_04705.
8. Isopentenyl diphosphate <=> Dimethylallyl diphosphate. Reaction R01123. No gene is listed for this step.

[C10-C20 isoprenoid biosynthesis, bacteria (module M00364, partly present)]
1. Dimethylallyl diphosphate + Isopentenyl diphosphate => Geranyl diphosphate. Dimethylallyl diphosphate + Isopentenyl diphosphate <=> Diphosphate + Geranyl diphosphate (R01658, EC 2.5.1.1). Catalysed by farnesyl diphosphate synthase: DU99_17630.
2. Geranyl diphosphate + Isopentenyl diphosphate => trans,trans-Farnesyl diphosphate. Geranyl diphosphate + Isopentenyl diphosphate <=> Diphosphate + trans,trans-Farnesyl diphosphate (R02003, EC 2.5.1.10). Catalysed by farnesyl diphosphate synthase: DU99_17630.
3. trans,trans-Farnesyl diphosphate + Isopentenyl diphosphate => Geranylgeranyl diphosphate. Reaction R02061. No gene is listed for this step.

[Further reactions]
  Acetyl-CoA <=> Acetoacetyl-CoA. 2 Acetyl-CoA <=> CoA + Acetoacetyl-CoA (R00238, EC 2.3.1.9). Catalysed by acetyl-CoA C-acetyltransferase: DU99_02815, DU99_04570, DU99_09235, DU99_17605, DU99_22050.
  trans-Anhydromevalonate 5-phosphate => Isopentenyl phosphate. trans-Anhydromevalonate 5-phosphate <=> Isopentenyl phosphate + CO2 (R12895, EC 4.1.1.126). Catalysed by flavin prenyltransferase: DU99_22555, DU99_32610.
  1-Hydroxy-2-methyl-2-butenyl 4-diphosphate => Dimethylallyl diphosphate. Dimethylallyl diphosphate + 2 Oxidized ferredoxin + H2O <=> 1-Hydroxy-2-methyl-2-butenyl 4-diphosphate + 2 Reduced ferredoxin + 2 H+ (R08210, EC 1.17.7.4). Catalysed by 4-hydroxy-3-methylbut-2-en-1-yl diphosphate reductase: DU99_04705.
  trans,trans-Farnesyl diphosphate => di-trans,poly-cis-Undecaprenyl diphosphate. trans,trans-Farnesyl diphosphate + 8 Isopentenyl diphosphate <=> di-trans,poly-cis-Undecaprenyl diphosphate + 8 Diphosphate (R06447, EC 2.5.1.31). Catalysed by undecaprenyl diphosphate synthase: DU99_07860.
  trans,trans-Farnesyl diphosphate => all-trans-Octaprenyl diphosphate. trans,trans-Farnesyl diphosphate + 5 Isopentenyl diphosphate <=> all-trans-Octaprenyl diphosphate + 5 Diphosphate (R09248, EC 2.5.1.90). Catalysed by octaprenyl-diphosphate synthase: DU99_04365.
